Transport, extracellular in Streptococcus agalactiae GB00653 (part 2 of 3)
Subsystem of AGORA2 Streptococcus agalactiae GB00653, a genome-scale metabolic model of Streptococcus agalactiae GB00653, version 2.01. It holds 463 reactions and 133 genes.

reaction | equation | compartment | EC | gene rule | PMID
DAA_GLCt2: Glucuronate transport in via proton symport Deaminated Amiodarone Glucuronide (M14) | Deaminated Amiodarone Glucuronide (M14) [extracellular space] + H+ [extracellular space] => Deaminated Amiodarone Glucuronide (M14) [cytosol] + H+ [cytosol] | several | - | - | -
DAAte: beta-glucuronidase reaction product export Deaminated Amiodarone (M5) | Deaminated Amiodarone (M5) [cytosol] => Deaminated Amiodarone (M5) [extracellular space] | several | - | - | -
DACTt3: diacetyl transport out via proton antiport | Diacetyl [cytosol] + H+ [extracellular space] => Diacetyl [extracellular space] + H+ [cytosol] | several | - | - | -
DAPabc: M-diaminopimelic acid ABC transport | meso-2,6-Diaminoheptanedioate [extracellular space] + ATP [cytosol] + H2O [cytosol] => meso-2,6-Diaminoheptanedioate [cytosol] + ADP [cytosol] + H+ [cytosol] + phosphate [cytosol] | several | - | - | -
DCF_GLCt2: Glucuronate transport in via proton symport Diclofenac Acyl Glucuronide | Diclofenac Acyl Glucuronide [extracellular space] + H+ [extracellular space] => Diclofenac Acyl Glucuronide [cytosol] + H+ [cytosol] | several | - | - | -
DCFte: beta-glucuronidase reaction product export Diclofenac | Diclofenac [cytosol] => Diclofenac [extracellular space] | several | - | - | -
DDEA_GLCt2: Glucuronate transport in via proton symport Di-N-Desethylamiodarone Glucuronide Conjugate (DDEA_Glc) | Di-N-Desethylamiodarone Glucuronide Conjugate (DDEA_Glc) [extracellular space] + H+ [extracellular space] => Di-N-Desethylamiodarone Glucuronide Conjugate (DDEA_Glc) [cytosol] + H+ [cytosol] | several | - | - | -
DDEAte: beta-glucuronidase reaction product export Di-N-Desethylamiodarone (DDEA) | Di-N-Desethylamiodarone (DDEA) [cytosol] => Di-N-Desethylamiodarone (DDEA) [extracellular space] | several | - | - | -
DES_ASTZL_GLCt2: Glucuronate transport in via proton symport Desmethylastemozole Glucuronide | Desmethylastemozole Glucuronide [extracellular space] + H+ [extracellular space] => Desmethylastemozole Glucuronide [cytosol] + H+ [cytosol] | several | - | - | -
DES_ASTZLte: beta-glucuronidase reaction product export Desmethylastemizole | Desmethylastemizole [cytosol] => Desmethylastemizole [extracellular space] | several | - | - | -
DFDCYTDabc: Gemcitabine (2,2-difluorodeoxycytidine) Purine nucleoside ABC transporter | ATP [cytosol] + Gemcitabine [extracellular space] + H2O [cytosol] => ADP [cytosol] + Gemcitabine [cytosol] + H+ [cytosol] + phosphate [cytosol] | several | - | 1154927.3.907_23.peg or 1154927.3.913_22.peg or 1154927.3.914_23.peg or 1154927.3.915_24.peg or 1154927.3.916_25.peg | -
DFDURIte: 2,2-Difluorodeoxyuridine export | 2,2-Difluorodeoxyuridine [cytosol] => 2,2-Difluorodeoxyuridine [extracellular space] | several | - | 1154927.3.907_23.peg or 1154927.3.913_22.peg or 1154927.3.914_23.peg or 1154927.3.915_24.peg or 1154927.3.916_25.peg | -
DIGOXIN_GLCt2: Glucuronate transport in via proton symport Digoxin 16-Glucuronide | Digoxin 16-Glucuronide [extracellular space] + H+ [extracellular space] => Digoxin 16-Glucuronide [cytosol] + H+ [cytosol] | several | - | - | -
DIGOXINte: beta-glucuronidase reaction product export Digoxin | Digoxin [cytosol] => Digoxin [extracellular space] | several | - | - | -
DLB_GLCt2: Glucuronate transport in via proton symport Deleobuvir Glucuronide | Deleobuvir Glucuronide [extracellular space] + H+ [extracellular space] => Deleobuvir Glucuronide [cytosol] + H+ [cytosol] | several | - | - | -
DLBte: beta-glucuronidase reaction product export Deleobuvir | Deleobuvir [cytosol] => Deleobuvir [extracellular space] | several | - | - | -
DNPZ_5DESte: beta-glucuronidase reaction product export 5-O-Desmethyl Donepezil | 5-O-Desmethyl Donepezil [cytosol] => 5-O-Desmethyl Donepezil [extracellular space] | several | - | - | -
DNPZ_6DESte: beta-glucuronidase reaction product export 6-O-Desmethyldonepezil | 6-O-Desmethyldonepezil [cytosol] => 6-O-Desmethyldonepezil [extracellular space] | several | - | - | -
DNPZ_M11t2: Glucuronate transport in via proton symport Donepezil Metabolite M11 | Donepezil Metabolite M11 [extracellular space] + H+ [extracellular space] => Donepezil Metabolite M11 [cytosol] + H+ [cytosol] | several | - | - | -
DNPZ_M12t2: Glucuronate transport in via proton symport Donepezil Metabolite M12 | Donepezil Metabolite M12 [extracellular space] + H+ [extracellular space] => Donepezil Metabolite M12 [cytosol] + H+ [cytosol] | several | - | - | -
DNPZ_M13t2: Glucuronate transport in via proton symport Donepezil Metabolite M13 | Donepezil Metabolite M13 [extracellular space] + H+ [extracellular space] => Donepezil Metabolite M13 [cytosol] + H+ [cytosol] | several | - | - | -
DNPZ_M14t2: Glucuronate transport in via proton symport Donepezil Metabolite M14 | Donepezil Metabolite M14 [extracellular space] + H+ [extracellular space] => Donepezil Metabolite M14 [cytosol] + H+ [cytosol] | several | - | - | -
DNPZ_M9te: beta-glucuronidase reaction product export Donepezil Metabolite M9 | Donepezil Metabolite M9 [cytosol] => Donepezil Metabolite M9 [extracellular space] | several | - | - | -
DOH_ETR_GLCt2: Glucuronate transport in via proton symport Etravarine Dihydroxylated Glucuronide | Etravarine Dihydroxylated Glucuronide [extracellular space] + H+ [extracellular space] => Etravarine Dihydroxylated Glucuronide [cytosol] + H+ [cytosol] | several | - | - | -
DOH_ETRte: beta-glucuronidase reaction product export Etravarine Dihydroxylated (M4  M5  M6) | Etravarine Dihydroxylated (M4, M5, M6) [cytosol] => Etravarine Dihydroxylated (M4, M5, M6) [extracellular space] | several | - | - | -
DOH_VCZ_GLCt2: Glucuronate transport in via proton symport Dihydroxyvoriconazole Glucuronide | Dihydroxyvoriconazole Glucuronide [extracellular space] + H+ [extracellular space] => Dihydroxyvoriconazole Glucuronide [cytosol] + H+ [cytosol] | several | - | - | -
DOH_VCZte: beta-glucuronidase reaction product export Dihydroxyvoriconazole | Dihydroxyvoriconazole [cytosol] => Dihydroxyvoriconazole [extracellular space] | several | - | - | -
DRIBabc: Deoxyribose transport via ABC system | ATP [cytosol] + 2-deoxy-D-ribose [extracellular space] + H2O [cytosol] => ADP [cytosol] + 2-deoxy-D-ribose [cytosol] + H+ [cytosol] + phosphate [cytosol] | several | - | SAG0336_RS116650 and SAG0336_RS116645 and SAG0336_RS116635 and SAG0336_RS116640 | -
DXO_GLCt2: Glucuronate transport in via proton symport Dextrorphan O-Glucuronide | Dextrorphan O-Glucuronide [extracellular space] + H+ [extracellular space] => Dextrorphan O-Glucuronide [cytosol] + H+ [cytosol] | several | - | - | -
DXOte: beta-glucuronidase reaction product export Dextrorphan | Dextrorphan [cytosol] => Dextrorphan [extracellular space] | several | - | - | -
D_LACt2: D-Lactate Transport via Proton Symport | H+ [extracellular space] + D-lactate [extracellular space] <=> H+ [cytosol] + D-lactate [cytosol] | several | - | - | -
EFV_GLCt2: Glucuronate transport in via proton symport Efavirenz Glucuronide | Efavirenz Glucuronide [extracellular space] + H+ [extracellular space] => Efavirenz Glucuronide [cytosol] + H+ [cytosol] | several | - | - | -
EFVte: beta-glucuronidase reaction product export Efavirenz | Efavirenz [cytosol] => Efavirenz [extracellular space] | several | - | - | -
ELTR_GLCt2: Glucuronate transport in via proton symport Eltrombopag Glucuronide (M2) | Eltrombopag Glucuronide (M2) [extracellular space] + H+ [extracellular space] => Eltrombopag Glucuronide (M2) [cytosol] + H+ [cytosol] | several | - | - | -
ELTR_M3t2: Glucuronate transport in via proton symport Eltrombopag M3 (Glucuronide Conjugate) | Eltrombopag M3 (Glucuronide Conjugate) [extracellular space] + H+ [extracellular space] => Eltrombopag M3 (Glucuronide Conjugate) [cytosol] + H+ [cytosol] | several | - | - | -
ELTR_M4t2: Glucuronate transport in via proton symport Eltrombopag M4 (Glucuronide Conjugate) | Eltrombopag M4 (Glucuronide Conjugate) [extracellular space] + H+ [extracellular space] => Eltrombopag M4 (Glucuronide Conjugate) [cytosol] + H+ [cytosol] | several | - | - | -
ELTRte: beta-glucuronidase reaction product export Eltrombopag | Eltrombopag [cytosol] => Eltrombopag [extracellular space] | several | - | - | -
ESTRADIOLte: beta-glucuronidase reaction product export estradiol | Estradiol c [cytosol] => Estradiol c [extracellular space] | several | - | - | -
ESTRIOLte: beta-glucuronidase reaction product export estriol | Estriol c [cytosol] => Estriol c [extracellular space] | several | - | - | -
ESTRONEt: beta-glucuronidase reaction product export estrone | Estrone cytosol [cytosol] => Estrone cytosol [extracellular space] | several | - | - | -
ETOHt2r: ethanol reversible transport via proton symport | Ethanol [extracellular space] + H+ [extracellular space] <=> Ethanol [cytosol] + H+ [cytosol] | several | - | - | -
EZTMB_GLCt2: Glucuronate transport in via proton symport Ezetimibe Glucuronide | Ezetimibe Glucuronide [extracellular space] + H+ [extracellular space] => Ezetimibe Glucuronide [cytosol] + H+ [cytosol] | several | - | - | -
EZTMBte: beta-glucuronidase reaction product export Ezetimibe | Ezetimibe [cytosol] => Ezetimibe [extracellular space] | several | - | - | -
FE2abc: iron (II) transport via ABC system | ATP [cytosol] + Fe2+ [extracellular space] + H2O [cytosol] => ADP [cytosol] + Fe2+ [cytosol] + H+ [cytosol] + phosphate [cytosol] | several | - | - | -
FE3abc: iron (III) transport via ABC system | ATP [cytosol] + Fe3+ [extracellular space] + H2O [cytosol] => ADP [cytosol] + Fe3+ [cytosol] + H+ [cytosol] + phosphate [cytosol] | several | 3.6.3.30 | - | -
FECRMabc: Ferrichrome transport via ABC module | ATP [cytosol] + Ferrichrome [extracellular space] + H2O [cytosol] => ADP [cytosol] + Ferrichrome [cytosol] + H+ [cytosol] + phosphate [cytosol] | several | - | (SAG0336_RS111790 and unknown genes and (SAG0336_RS116435 or SAG0336_RS111800)) | -
FEDCabc: iron (III) dicitrate transport via ABC system | ATP [cytosol] + 2 Citrate [extracellular space] + Fe3+ [extracellular space] + H2O [cytosol] => ADP [cytosol] + 2 Citrate [cytosol] + Fe3+ [cytosol] + H+ [cytosol] + phosphate [cytosol] | several | - | SAG0336_RS111805 | -
FORt: formate transport via diffusion | Formate [extracellular space] <=> Formate [cytosol] | several | - | - | -
FRUpts: D-fructose transport via PEP:Pyr PTS | D-Fructose [extracellular space] + Phosphoenolpyruvate [cytosol] => D-Fructose 1-phosphate [cytosol] + Pyruvate [cytosol] | several | - | SAG0336_RS118250 and unknown gene and SAG0336_RS116185 and SAG0336_RS116185 and (SAG0336_RS114705 or SAG0336_RS116185) | -
FVSGLUCt2: Glucuronate transport in via proton symport fluvstatin-glucuronide | fluvstatin-glucuronide [extracellular space] + H+ [extracellular space] => fluvstatin-glucuronide [cytosol] + H+ [cytosol] | several | - | - | -
FVSTETGLUt2: Glucuronate transport in via proton symport des-isopropyl-dihydro-fluvastatin-tetranor-glucuronide | des-isopropyl-dihydro-fluvastatin-tetranor-glucuronide [extracellular space] + H+ [extracellular space] => des-isopropyl-dihydro-fluvastatin-tetranor-glucuronide [cytosol] + H+ [cytosol] | several | - | - | -
FVSTETte: beta-glucuronidase reaction product export des-isopropyl-dihydro-fluvastatin-tetranor | des-isopropyl-dihydro-fluvastatin-tetranor [cytosol] => des-isopropyl-dihydro-fluvastatin-tetranor [extracellular space] | several | - | - | -
FVSte: beta-glucuronidase reaction product export fluvastatin | fluvastatin [cytosol] => fluvastatin [extracellular space] | several | - | - | -
GALTpts: Galactitol transport via PEP:Pyr PTS | galactitol [extracellular space] + Phosphoenolpyruvate [cytosol] => Galactitol 1-phosphate [cytosol] + Pyruvate [cytosol] | several | - | (SAG0336_RS116085 or SAG0336_RS116070 or SAG0336_RS114375) and SAG0336_RS118250 and SAG0336_RS116075 and (SAG0336_RS116065 or SAG0336_RS116090) and unknown gene | -
GALabc: D-galactose transport via ABC system | ATP [cytosol] + D-Galactose [extracellular space] + H2O [cytosol] => ADP [cytosol] + D-Galactose [cytosol] + H+ [cytosol] + phosphate [cytosol] | several | 3.6.3.17 | - | -
GAMpts: D-glucosamine transport via PEP:Pyr PTS | D-Glucosamine [extracellular space] + Phosphoenolpyruvate [cytosol] => D-Glucosamine 6-phosphate [cytosol] + Pyruvate [cytosol] | several | - | SAG0336_RS118250 and unknown gene | -
GBBTNabc: gbbtn[c] ABC transport | ATP [cytosol] + gamma-butyrobetaine [extracellular space] + H2O [cytosol] => ADP [cytosol] + gamma-butyrobetaine [cytosol] + H+ [cytosol] + phosphate [cytosol] | several | - | SAG0336_RS114415 and SAG0336_RS114410 and SAG0336_RS114415 | -
GLC3MEACPt2: Glucuronate transport in via proton symport glucuronide-conjugate of 3-methoxy-acetaminophen | glucuronide-conjugate of 3-methoxy-acetaminophen [extracellular space] + H+ [extracellular space] => glucuronide-conjugate of 3-methoxy-acetaminophen [cytosol] + H+ [cytosol] | several | - | - | -
GLCURt2r: glucuronate transport in via proton symport | D-glucuronate [extracellular space] + H+ [extracellular space] <=> D-glucuronate [cytosol] + H+ [cytosol] | several | - | - | -
GLCabc: D-glucose transport via ABC system | ATP [cytosol] + D-glucose [extracellular space] + H2O [cytosol] => ADP [cytosol] + D-glucose [cytosol] + H+ [cytosol] + phosphate [cytosol] | several | 3.6.3.17 | unknown genes and SAG0336_RS116045) or SAG0336_RS113090 | -
GLCpts: D-glucose transport via PEP:Pyr PTS | D-glucose [extracellular space] + Phosphoenolpyruvate [cytosol] => D-Glucose 6-phosphate [cytosol] + Pyruvate [cytosol] | several | - | unknown genes and SAG0336_RS118250 and unknown gene) or (SAG0336_RS113260 and SAG0336_RS113260) | -
GLNabc: L-glutamine transport via ABC system | ATP [cytosol] + L-glutamine [extracellular space] + H2O [cytosol] => ADP [cytosol] + L-glutamine [cytosol] + H+ [cytosol] + phosphate [cytosol] | several | 3.6.3.21 | 1154927.3.1752_24.peg | -
GLTMN_GLCt2: Glucuronate transport in via proton symport Galantamine Glucuronide | Galantamine Glucuronide [extracellular space] + H+ [extracellular space] => Galantamine Glucuronide [cytosol] + H+ [cytosol] | several | - | - | -
GLTMNte: beta-glucuronidase reaction product export Galantamine | Galantamine [cytosol] => Galantamine [extracellular space] | several | - | - | -
GLUt2r: L-glutamate transport via proton symport, reversible | L-glutamate [extracellular space] + H+ [extracellular space] <=> L-glutamate [cytosol] + H+ [cytosol] | several | - | - | -
GLYASNabc: Glycyl-L-asparagine transport via ABC system | ATP [cytosol] + Glycyl-L-asparagine [extracellular space] + H2O [cytosol] => ADP [cytosol] + Glycyl-L-asparagine [cytosol] + H+ [cytosol] + phosphate [cytosol] | several | - | SAG0336_RS118980 or (SAG0336_RS113480 or SAG0336_RS118990) or (SAG0336_RS118985 or SAG0336_RS113485) or (SAG0336_RS119000 or SAG0336_RS111650) | -
GLYASPabc: Glycyl-L-aspartate transport via ABC system | ATP [cytosol] + Glycyl-L-aspartate [extracellular space] + H2O [cytosol] => ADP [cytosol] + Glycyl-L-aspartate [cytosol] + H+ [cytosol] + phosphate [cytosol] | several | - | SAG0336_RS118980 or (SAG0336_RS118990 or SAG0336_RS113480) or (SAG0336_RS113485 or SAG0336_RS118985) or (SAG0336_RS111650 or SAG0336_RS119000) | -
GLYBabc: Glycine betaine transport via ABC system | ATP [cytosol] + glycine betaine [extracellular space] + H2O [cytosol] => ADP [cytosol] + glycine betaine [cytosol] + H+ [cytosol] + phosphate [cytosol] | several | - | (SAG0336_RS114415 and SAG0336_RS114415 and SAG0336_RS114410) or SAG0336_RS118775 or SAG0336_RS0111365 or SAG0336_RS114410 | -
GLYBt2r: Glycine betaine transport via proton symport, reversible | glycine betaine [extracellular space] + H+ [extracellular space] <=> glycine betaine [cytosol] + H+ [cytosol] | several | - | SAG0336_RS112325 | -
GLYC3Pt: glycerol-3-phosphate transport in via proton symport | Glycerol 3-phosphate [extracellular space] + H+ [extracellular space] <=> Glycerol 3-phosphate [cytosol] + H+ [cytosol] | several | - | SAG0336_RS113815 or WP_000914221.1 | -
GLYCYSabc: Gly-Cys ABC transporter | ATP [cytosol] + Gly-Cys [extracellular space] + H2O [cytosol] => ADP [cytosol] + Gly-Cys [cytosol] + H+ [cytosol] + phosphate [cytosol] | several | - | SAG0336_RS118980 or (SAG0336_RS113480 or SAG0336_RS118990) or (SAG0336_RS118985 or SAG0336_RS113485) or (SAG0336_RS119000 or SAG0336_RS111650) | -
GLYCt: Glycerol Transport via Channel | Glycerol [cytosol] <=> Glycerol [extracellular space] | several | - | SAG0336_RS112785 or QOR44_RS01580 [WP_000350763.1] or SAG0336_RS120520 | -
GLYGLNabc: Glycyl-L-glutamine transport via ABC system | ATP [cytosol] + Glycyl-L-glutamine [extracellular space] + H2O [cytosol] => ADP [cytosol] + Glycyl-L-glutamine [cytosol] + H+ [cytosol] + phosphate [cytosol] | several | - | SAG0336_RS118980 or (SAG0336_RS118990 or SAG0336_RS113480) or (SAG0336_RS113485 or SAG0336_RS118985) or (SAG0336_RS111650 or SAG0336_RS119000) | -
GLYGLUabc: Glycyl-L-glutamate transport via ABC system | ATP [cytosol] + Glycyl-L-glutamate [extracellular space] + H2O [cytosol] => ADP [cytosol] + Glycyl-L-glutamate [cytosol] + H+ [cytosol] + phosphate [cytosol] | several | - | SAG0336_RS118980 or (SAG0336_RS118990 or SAG0336_RS113480) or (SAG0336_RS113485 or SAG0336_RS118985) or (SAG0336_RS119000 or SAG0336_RS111650) | -
GLYLEUPEPT1tc: Transport of Glycylleucine by the Apical Pept1 Amino Acid Transporters | Glycylleucine [extracellular space] + H+ [extracellular space] => Glycylleucine [cytosol] + H+ [cytosol] | several | - | SAG0336_RS118980 or (SAG0336_RS118990 or SAG0336_RS113480) or (SAG0336_RS118985 or SAG0336_RS113485) or (SAG0336_RS119000 or SAG0336_RS111650) | -
GLYMETabc: Glycyl-L-methionine transport via ABC system | ATP [cytosol] + Glycyl-L-methionine [extracellular space] + H2O [cytosol] => ADP [cytosol] + Glycyl-L-methionine [cytosol] + H+ [cytosol] + phosphate [cytosol] | several | - | SAG0336_RS118980 or (SAG0336_RS113480 or SAG0336_RS118990) or (SAG0336_RS113485 or SAG0336_RS118985) or (SAG0336_RS119000 or SAG0336_RS111650) | -
GLYPHEabc: Glycyl-L-phenylalanine transport via ABC system | ATP [cytosol] + Glycylphenylalanine [extracellular space] + H2O [cytosol] => ADP [cytosol] + Glycylphenylalanine [cytosol] + H+ [cytosol] + phosphate [cytosol] | several | - | SAG0336_RS118980 or (SAG0336_RS118990 or SAG0336_RS113480) or (SAG0336_RS113485 or SAG0336_RS118985) or (SAG0336_RS111650 or SAG0336_RS119000) | -
GLYPROabc: Glycyl-L-proline transport via ABC system | ATP [cytosol] + Glycylproline [extracellular space] + H2O [cytosol] => ADP [cytosol] + Glycylproline [cytosol] + H+ [cytosol] + phosphate [cytosol] | several | - | SAG0336_RS118980 or (SAG0336_RS118990 or SAG0336_RS113480) or (SAG0336_RS113485 or SAG0336_RS118985) or (SAG0336_RS119000 or SAG0336_RS111650) | -
GLYTYRabc: Glycyl-L-tyrosine transport via ABC system | ATP [cytosol] + Glycyl-L-tyrosine [extracellular space] + H2O [cytosol] => ADP [cytosol] + Glycyl-L-tyrosine [cytosol] + H+ [cytosol] + phosphate [cytosol] | several | - | SAG0336_RS118980 or (SAG0336_RS113480 or SAG0336_RS118990) or (SAG0336_RS113485 or SAG0336_RS118985) or (SAG0336_RS119000 or SAG0336_RS111650) | -
GMFL_GLCt2: Glucuronate transport in via proton symport Gemfibrozil 1-O-Beta-Glucuronide | Gemfibrozil 1-O-Beta-Glucuronide [extracellular space] + H+ [extracellular space] => Gemfibrozil 1-O-Beta-Glucuronide [cytosol] + H+ [cytosol] | several | - | - | -
GMFL_MIII_GLCt2: Glucuronate transport in via proton symport M3 Glucuronide | M3 Glucuronide [extracellular space] + H+ [extracellular space] => M3 Glucuronide [cytosol] + H+ [cytosol] | several | - | - | -
GMFL_MIIIte: beta-glucuronidase reaction product export Gemfibrozil M3 (Benzoic Acid Metabolite) | Gemfibrozil M3 (Benzoic Acid Metabolite) [cytosol] => Gemfibrozil M3 (Benzoic Acid Metabolite) [extracellular space] | several | - | - | -
GMFL_MII_GLCt2: Glucuronate transport in via proton symport M2 Glucuronide | M2 Glucuronide [extracellular space] + H+ [extracellular space] => M2 Glucuronide [cytosol] + H+ [cytosol] | several | - | - | -
GMFL_MIIte: beta-glucuronidase reaction product export Gemfibrozil M2 (Benzyl Alcohol Metabolite) | Gemfibrozil M2 (Benzyl Alcohol Metabolite) [cytosol] => Gemfibrozil M2 (Benzyl Alcohol Metabolite) [extracellular space] | several | - | - | -
GMFL_MI_GLCt2: Glucuronate transport in via proton symport M1 Glucuronide | M1 Glucuronide [extracellular space] + H+ [extracellular space] => M1 Glucuronide [cytosol] + H+ [cytosol] | several | - | - | -
GMFL_MIte: beta-glucuronidase reaction product export Gemfibrozil M1 (4-Ring Hydroxylated Metabolite) | Gemfibrozil M1 (4-Ring Hydroxylated Metabolite) [cytosol] => Gemfibrozil M1 (4-Ring Hydroxylated Metabolite) [extracellular space] | several | - | - | -
GMFLte: beta-glucuronidase reaction product export Gemfibrozil | Gemfibrozil [cytosol] => Gemfibrozil [extracellular space] | several | - | - | -
GTACMPt2: Glucuronate transport in via proton symport glucuronide-thiomethyl-acetaminophen conjugate | glucuronide-thiomethyl-acetaminophen conjugate [extracellular space] + H+ [extracellular space] => glucuronide-thiomethyl-acetaminophen conjugate [cytosol] + H+ [cytosol] | several | - | - | -
H2Ot: H2O Transport via Diffusion | H2O [extracellular space] <=> H2O [cytosol] | several | - | - | -
HEMEti: Heme transport via ABC system | ATP [cytosol] + H2O [cytosol] + Protoheme [extracellular space] => ADP [cytosol] + H+ [cytosol] + Protoheme [cytosol] + phosphate [cytosol] | several | 3.6.3.41 | - | -
HISCAT1: Transport of L-Histidine by Y+ Transporter | L-histidine [cytosol] <=> L-histidine [extracellular space] | several | - | 1154927.3.1766_16.peg | -
HMPyrABC: Hydroxymethylpyrimidine transport via ABC | 4-Amino-5-hydroxymethyl-2-methylpyrimidine [extracellular space] + ATP [cytosol] + H2O [cytosol] => 4-Amino-5-hydroxymethyl-2-methylpyrimidine [cytosol] + ADP [cytosol] + H+ [cytosol] + phosphate [cytosol] | several | - | 1154927.3.130.peg | -
HST_37_DIGLCt2: Glucuronate transport in via proton symport Hesperetin 3 7-Diglucuronide | H+ [extracellular space] + Hesperetin 3,7-Diglucuronide [extracellular space] => H+ [cytosol] + Hesperetin 3,7-Diglucuronide [cytosol] | several | - | - | -
HST_3GLC_7St2: Glucuronate transport in via proton symport Hesperetin 3-O-Glucuronide 7-Sulfate | H+ [extracellular space] + Hesperetin 3-O-Glucuronide 7-Sulfate [extracellular space] => H+ [cytosol] + Hesperetin 3-O-Glucuronide 7-Sulfate [cytosol] | several | - | - | -
HST_3_Ste: beta-glucuronidase reaction product export Hesperetin 3-O-Sulfate | Hesperetin 3-O-Sulfate [cytosol] => Hesperetin 3-O-Sulfate [extracellular space] | several | - | - | -
HST_7GLC_3St2: Glucuronate transport in via proton symport Hesperetin 7-O-Glucuronide 3-Sulfate | H+ [extracellular space] + Hesperetin 7-O-Glucuronide 3-Sulfate [extracellular space] => H+ [cytosol] + Hesperetin 7-O-Glucuronide 3-Sulfate [cytosol] | several | - | - | -
HST_7_Ste: beta-glucuronidase reaction product export Hesperetin 7-O-Sulfate | Hesperetin 7-O-Sulfate [cytosol] => Hesperetin 7-O-Sulfate [extracellular space] | several | - | - | -
HSTte: beta-glucuronidase reaction product export Hesperetin | Hesperetin [cytosol] => Hesperetin [extracellular space] | several | - | - | -
IBUPGLUCt2: Glucuronate transport in via proton symport ibuprofen acyl glucuronide | H+ [extracellular space] + ibuprofen acyl glucuronide [extracellular space] => H+ [cytosol] + ibuprofen acyl glucuronide [cytosol] | several | - | - | -
IBUP_Ste: beta-glucuronidase reaction product export ibuprofen-S | ibuprofen-S [cytosol] => ibuprofen-S [extracellular space] | several | - | - | -
ILEabc: L-isoleucine transport via ABC system | ATP [cytosol] + H2O [cytosol] + L-isoleucine [extracellular space] => ADP [cytosol] + H+ [cytosol] + L-isoleucine [cytosol] + phosphate [cytosol] | several | - | 1154927.3.272_24.peg or 1154927.3.273_25.peg or 1154927.3.274_26.peg or 1154927.3.275_23.peg or 1154927.3.276_22.peg | -
ILEtec: Transport of L-Isoleucine  via Diffusion | L-isoleucine [extracellular space] <=> L-isoleucine [cytosol] | several | - | 1154927.3.1102_29.peg | -
ILEt2: L isoleucine transport in via proton symport | H+ [extracellular space] + L-isoleucine [extracellular space] => H+ [cytosol] + L-isoleucine [cytosol] | several | - | SAG0336_RS120590 or SAG0336_RS113955 | -
ILEt4: Transport of L-Isoleucine  via Sodium Symport | L-isoleucine [extracellular space] + Sodium [extracellular space] => L-isoleucine [cytosol] + Sodium [cytosol] | several | - | 1154927.3.327_27.peg | -
IMN_GLCt2: Glucuronate transport in via proton symport Indomethacin Glucuronide | H+ [extracellular space] + Indomethacin Glucuronide [extracellular space] => H+ [cytosol] + Indomethacin Glucuronide [cytosol] | several | - | - | -
IMNte: beta-glucuronidase reaction product export Indomethacin | Indomethacin [cytosol] => Indomethacin [extracellular space] | several | - | - | -
INV_M1t2: Glucuronate transport in via proton symport Indanyl Glucuronide M1 | H+ [extracellular space] + Indanyl Glucuronide M1 [extracellular space] => H+ [cytosol] + Indanyl Glucuronide M1 [cytosol] | several | - | - | -
INVte: beta-glucuronidase reaction product export Indinavir | Indinavir [cytosol] => Indinavir [extracellular space] | several | - | - | -
ISOSORBIDE_5MN_GLCt2: Glucuronate transport in via proton symport Isosorbide 5-Mononitrate 2-Beta-D-Glucuronide | H+ [extracellular space] + Isosorbide 5-Mononitrate 2-Beta-D-Glucuronide [extracellular space] => H+ [cytosol] + Isosorbide 5-Mononitrate 2-Beta-D-Glucuronide [cytosol] | several | - | - | -
ISOSORBIDE_5MNte: beta-glucuronidase reaction product export Isosorbide 5-Mononitrate | Isosorbide 5-Mononitrate [cytosol] => Isosorbide 5-Mononitrate [extracellular space] | several | - | - | -
KPROFEN_GLCt2: Glucuronate transport in via proton symport Ketoprofen Glucuronide | H+ [extracellular space] + Ketoprofen Glucuronide [extracellular space] => H+ [cytosol] + Ketoprofen Glucuronide [cytosol] | several | - | - | -
KPROFENte: beta-glucuronidase reaction product export Ketoprofen (2-(3-Benzoylphenyl)Propionic Acid) | Ketoprofen (2-(3-Benzoylphenyl)Propionic Acid) [cytosol] => Ketoprofen (2-(3-Benzoylphenyl)Propionic Acid) [extracellular space] | several | - | - | -
LEUabc: L-leucine transport via ABC system | ATP [cytosol] + H2O [cytosol] + L-leucine [extracellular space] => ADP [cytosol] + H+ [cytosol] + L-leucine [cytosol] + phosphate [cytosol] | several | - | 1154927.3.272_24.peg or 1154927.3.273_25.peg or 1154927.3.274_26.peg or 1154927.3.275_23.peg or 1154927.3.276_22.peg | -
LEUt2r: L-leucine reversible transport via proton symport | H+ [extracellular space] + L-leucine [extracellular space] <=> H+ [cytosol] + L-leucine [cytosol] | several | - | SAG0336_RS113955 or SAG0336_RS120590 | -
LEUt4: Transport of L-Leucine via Sodium Symport | L-leucine [extracellular space] + Sodium [extracellular space] => L-leucine [cytosol] + Sodium [cytosol] | several | - | 1154927.3.327_27.peg | -
LST4EXPte: beta-glucuronidase reaction product export Losartan-E3174/ losartan-M6 | Losartan-E3174/ losartan-M6 [cytosol] => Losartan-E3174/ losartan-M6 [extracellular space] | several | - | - | -
LSTN1GLUCt2: Glucuronate transport in via proton symport Losartan-N1-glucuronide | H+ [extracellular space] + Losartan-N1-glucuronide [extracellular space] => H+ [cytosol] + Losartan-N1-glucuronide [cytosol] | several | - | - | -
LSTNM4t2: Glucuronate transport in via proton symport Losartan-M4 (glucuronide derivative) | H+ [extracellular space] + Losartan-M4 (glucuronide derivative) [extracellular space] => H+ [cytosol] + Losartan-M4 (glucuronide derivative) [cytosol] | several | - | - | -
LSTNM7t2: Glucuronate transport in via proton symport Losartan-N2-glucuronide / Losartan-M7 | H+ [extracellular space] + Losartan-N2-glucuronide / Losartan-M7 [extracellular space] => H+ [cytosol] + Losartan-N2-glucuronide / Losartan-M7 [cytosol] | several | - | - | -
LSTNte: beta-glucuronidase reaction product export Losartan | Losartan [cytosol] => Losartan [extracellular space] | several | - | - | -
LYSt2r: L-lysine reversible transport via proton symport | H+ [extracellular space] + L-lysine [extracellular space] <=> H+ [cytosol] + L-lysine [cytosol] | several | - | 1154927.3.640_25.peg | -
L_LACt2r: L-Lactate Reversible Transport via Proton Symport | H+ [extracellular space] + L-lactate [extracellular space] <=> H+ [cytosol] + L-lactate [cytosol] | several | - | - | -
MALTHXabc: maltohexaose transport via ABC system | ATP [cytosol] + H2O [cytosol] + Maltohexaose [extracellular space] => ADP [cytosol] + H+ [cytosol] + Maltohexaose [cytosol] + phosphate [cytosol] | several | - | SAG0336_RS113790 or SAG0336_RS113785 or SAG0336_RS113795 | -
MALTTRabc: Maltotriose transport via ABC system | ATP [cytosol] + H2O [cytosol] + maltotriose [extracellular space] => ADP [cytosol] + H+ [cytosol] + maltotriose [cytosol] + phosphate [cytosol] | several | 3.6.3 | SAG0336_RS113790 and unknown gene and SAG0336_RS113785 and SAG0336_RS113795 | -
MALTabc: maltose transport via ABC system | ATP [cytosol] + H2O [cytosol] + Maltose [extracellular space] => ADP [cytosol] + H+ [cytosol] + Maltose [cytosol] + phosphate [cytosol] | several | 3.6.3.19 | (SAG0336_RS116045 and unknown genes or SAG0336_RS113090 or (SAG0336_RS113790 and SAG0336_RS113795 and SAG0336_RS113785) | -
MALTpts: maltose transport via PEP:Pyr PTS | Maltose [extracellular space] + Phosphoenolpyruvate [cytosol] => Maltose 6-phosphate [cytosol] + Pyruvate [cytosol] | several | - | unknown gene and SAG0336_RS118250 and SAG0336_RS113260 and SAG0336_RS113260 | -
MANTRabc: mannotriose transport via ABC transporter | ATP [cytosol] + H2O [cytosol] + mannotriose (beta-1,4) [extracellular space] => ADP [cytosol] + H+ [cytosol] + mannotriose (beta-1,4) [cytosol] + phosphate [cytosol] | several | - | - | -
MANpts: D-mannose transport via PEP:Pyr PTS | D-Mannose [extracellular space] + Phosphoenolpyruvate [cytosol] => D-Mannose 6-phosphate [cytosol] + Pyruvate [cytosol] | several | - | (SAG0336_RS113215 or SAG0336_RS115270) or (SAG0336_RS118250 and SAG0336_RS115275 and SAG0336_RS115280 and unknown gene and SAG0336_RS115280) | -
MDZGLCt2: Glucuronate transport in via proton symport Midazolam-glucuronide | H+ [extracellular space] + Midazolam-Glucuronide [extracellular space] => H+ [cytosol] + Midazolam-Glucuronide [cytosol] | several | - | - | -
MDZ_GLCt2: Glucuronate transport in via proton symport Midazolam Glucuronide | H+ [extracellular space] + Midazolam Glucuronide [extracellular space] => H+ [cytosol] + Midazolam Glucuronide [cytosol] | several | - | - | -
MDZte: beta-glucuronidase reaction product export Midazolam | Midazolam [cytosol] => Midazolam [extracellular space] | several | - | - | -
METALAabc: L-methionyl-L-alanine transport via ABC system | ATP [cytosol] + H2O [cytosol] + L-methionyl-L-alanine [extracellular space] => ADP [cytosol] + H+ [cytosol] + L-methionyl-L-alanine [cytosol] + phosphate [cytosol] | several | - | SAG0336_RS118980 or (SAG0336_RS118990 or SAG0336_RS113480) or (SAG0336_RS113485 or SAG0336_RS118985) or (SAG0336_RS119000 or SAG0336_RS111650) | -
METDabc: D-methionine transport via ABC system | ATP [cytosol] + H2O [cytosol] + D-Methionine [extracellular space] => ADP [cytosol] + H+ [cytosol] + D-Methionine [cytosol] + phosphate [cytosol] | several | - | (SAG0336_RS118475 or SAG0336_RS120580) and unknown gene and (WP_000735506.1 or SAG0336_RS118470 or SAG0336_RS120565 or SAG0336_RS111610) | -
METSOX1abc: L-methionine S-oxide transport via ABC system | ATP [cytosol] + H2O [cytosol] + L-Methionine Sulfoxide [extracellular space] => ADP [cytosol] + H+ [cytosol] + L-Methionine Sulfoxide [cytosol] + phosphate [cytosol] | several | - | (SAG0336_RS120580 or SAG0336_RS118475) and unknown gene and (SAG0336_RS118470 or WP_000735506.1 or SAG0336_RS120565 or SAG0336_RS111610) | -
METSOX2abc: L-methionine R-oxide transport via ABC system | ATP [cytosol] + H2O [cytosol] + L-methionine-R-sulfoxide [extracellular space] => ADP [cytosol] + H+ [cytosol] + L-methionine-R-sulfoxide [cytosol] + phosphate [cytosol] | several | - | (SAG0336_RS120580 or SAG0336_RS118475) and unknown gene and (SAG0336_RS111610 or SAG0336_RS120565 or SAG0336_RS118470 or WP_000735506.1) | -
METabc: L-methionine transport via ABC system | ATP [cytosol] + H2O [cytosol] + L-methionine [extracellular space] => ADP [cytosol] + H+ [cytosol] + L-methionine [cytosol] + phosphate [cytosol] | several | - | 1154927.3.1944_23.peg or 1154927.3.323_28.peg or 1154927.3.325_26.peg or 1154927.3.753_23.peg or 1154927.3.762_24.peg or 1154927.3.763_25.peg | -
MISO_GLCt2: Glucuronate transport in via proton symport Misonidazole Glucuronide | H+ [extracellular space] + Misonidazole Glucuronide [extracellular space] => H+ [cytosol] + Misonidazole Glucuronide [cytosol] | several | - | - | -
MISOte: beta-glucuronidase reaction product export Misonidazole | Misonidazole [cytosol] => Misonidazole [extracellular space] | several | - | - | -
MK7te: Menaquinone secretion (menaquinone 7) | Menaquinone 7 [extracellular space] => Menaquinone 7 [cytosol] | several | - | - | -
MNLpts: mannitol transport via PEP:Pyr PTS | D-Mannitol [extracellular space] + Phosphoenolpyruvate [cytosol] => D-Mannitol 1-phosphate [cytosol] + Pyruvate [cytosol] | several | - | SAG0336_RS118250 and unknown genes | -
MNabc: manganese transport via ABC system | ATP [cytosol] + H2O [cytosol] + Mn2+ [extracellular space] => ADP [cytosol] + H+ [cytosol] + Mn2+ [cytosol] + phosphate [cytosol] | several | 3.6.3.35 | SAG0336_RS119325 and SAG0336_RS119330 and SAG0336_RS119320 and unknown gene | -
MNt2: manganese transport in via proton symport | H+ [extracellular space] + Mn2+ [extracellular space] => H+ [cytosol] + Mn2+ [cytosol] | several | - | SAG0336_RS117415 | -
MRPHN_3GLCt2: Glucuronate transport in via proton symport Morphine 3-Glucuronide | H+ [extracellular space] + Morphine 3-Glucuronide [extracellular space] => H+ [cytosol] + Morphine 3-Glucuronide [cytosol] | several | - | - | -
MRPHN_6GLCt2: Glucuronate transport in via proton symport Morphine 6-Glucuronide | H+ [extracellular space] + Morphine 6-Glucuronide [extracellular space] => H+ [cytosol] + Morphine 6-Glucuronide [cytosol] | several | - | - | -
MRPHNte: beta-glucuronidase reaction product export Morphine | Morphine [cytosol] => Morphine [extracellular space] | several | - | - | -
MTZ_GLCt2: Glucuronate transport in via proton symport Metronidazole Beta-D-Glucuronide | H+ [extracellular space] + Metronidazole Beta-D-Glucuronide [extracellular space] => H+ [cytosol] + Metronidazole Beta-D-Glucuronide [cytosol] | several | - | - | -
MTZte: beta-glucuronidase reaction product export Metronidazole | Metronidazole [cytosol] => Metronidazole [extracellular space] | several | - | - | -
NACabc: Nicotinic acid transport in via ABC transporter | ATP [cytosol] + H2O [cytosol] + Nicotinate [extracellular space] => ADP [cytosol] + H+ [cytosol] + Nicotinate [cytosol] + phosphate [cytosol] | several | - | 1154927.3.295.peg | -
NAt3_1: Sodium Proton Antiporter (H:Na Is 1:1) | H+ [extracellular space] + Sodium [cytosol] <=> H+ [cytosol] + Sodium [extracellular space] | several | - | (SAG0336_RS120050 or SAG0336_RS117705) or ((SAG0336_RS120050 or SAG0336_RS117705) and unknown gene) | -